One subsystem of iPfu, Genome-scale metabolic model of Pyrococcus furiosus Strain DSM 3638 (zhanglab/GEM-iPfu), a genome-scale metabolic model of an organism or community that the file does not name: 5 reactions and 3 genes.

reaction | equation | compartment | EC | gene rule | PMID
Chitinase (ChiA) | 3 H2O + Chitin(n=4) -> 4 N-Acetyl-D-glucosamine (GlcNAc) | cytosol | 3.2.1.14 | PF1233 | 15136574
N-Acetyl-D-glucosamine amidohydrolase | H2O + N-Acetyl-D-glucosamine (GlcNAc) <-> Acetate + D-Glucosamine | cytosol | 3.5.1.33 | PF0354 | 15136574
N,N-diacetylchitobiose acetylhydrolase | H2O + Chitobiose <-> Acetate + N-Acetyl-beta-D-glucosaminyl-(1->4)-D-glucosamine | cytosol | 3.5.1.105 | PF0354 | 15136574
ADP-dependent glucosamine kinase (GLK) | ADP + D-Glucosamine -> AMP + D-Glucosamine 6-phosphate | cytosol | 2.7.1.147 | PF0312 | 12921536, 11856730, 15136574
Glycanohydrolase (ChiA) | H2O + Chitin(n=4) -> 2 Chitobiose | cytosol | 3.2.1.14 | PF1233 | 15136574

Genes: PF0354, PF1233, PF0312

Subsystem: "Glycan degradation, Chitin degradation I (archaea)"